KBase model GCF_000024545.1: genome-scale metabolic model of Stackebrandtia nassauensis DSM 44728

The model has 1217 reactions, 1115 metabolites and 956 genes. Metabolites by compartment: cytosol 1023, extracellular space 92.
The model file names no subsystems; reactions are grouped by the subsystem or pathway that their identifiers have in BiGG, VMH, KEGG or MetaCyc, so a group may be only a fragment of its pathway.

Subsystems (reactions, genes):
- Reactions with no subsystem: 204, 227
- Exchange and demand reactions: 94, 0
- Glycerophospholipid metabolism: 83, 21
- Purine metabolism: 59, 48
- Transport: 59, 63
- Pyrimidine metabolism: 43, 34
- Transport, Inner Membrane: 33, 52
- Fatty acid biosynthesis: 30, 42
- Arginine and proline metabolism: 24, 24
- Glycine, serine and threonine metabolism: 24, 37
- Porphyrin and chlorophyll metabolism: 21, 14
- Phenylalanine, tyrosine and tryptophan biosynthesis: 19, 19
- Glycolysis / Gluconeogenesis: 18, 32
- Fatty acid elongation: 18, 14
- Valine, leucine and isoleucine degradation: 18, 28
- Pentose phosphate pathway: 17, 24
- Nicotinate and nicotinamide metabolism: 16, 16
- Lipopolysaccharide biosynthesis: 16, 0
- Histidine metabolism: 15, 22
- Glyoxylate and dicarboxylate metabolism: 15, 20
- Ubiquinone and other terpenoid-quinone biosynthesis: 14, 10
- Pyruvate metabolism: 14, 22
- Folate biosynthesis: 13, 11
- Alanine, aspartate and glutamate metabolism: 13, 17
- Terpenoid backbone biosynthesis: 12, 10
- Pantothenate and CoA biosynthesis: 11, 11
- Cysteine and methionine metabolism: 11, 18
- Oxidative Phosphorylation: 10, 31
- Pentose and glucuronate interconversions: 10, 11
- Valine, leucine and isoleucine biosynthesis: 10, 8
- Galactose metabolism: 10, 13
- Lipopolysaccharide Biosynthesis / Recycling: 10, 0
- Riboflavin metabolism: 9, 5
- One carbon pool by folate: 9, 18
- Lysine biosynthesis: 9, 7
- Amino sugar and nucleotide sugar metabolism: 9, 20
- Citrate cycle (TCA cycle): 8, 9
- Fructose and mannose metabolism: 8, 8
- Peptidoglycan biosynthesis: 7, 6
- Inorganic Ion Transport and Metabolism: 7, 14
- Inositol phosphate metabolism: 7, 7
- Fatty Acid Degradation: 7, 20
- Starch and sucrose metabolism: 6, 11
- Phenylalanine metabolism: 6, 12
- Vitamin B6 metabolism: 6, 7
- Thiamine metabolism: 6, 7
- Tryptophan metabolism: 6, 5
- Streptomycin biosynthesis: 6, 5
- Cofactor and Prosthetic Group Biosynthesis: 5, 9
- Benzoate degradation: 5, 9
- beta-Alanine metabolism: 5, 14
- Propanoate metabolism: 5, 5
- Ascorbate and aldarate metabolism: 5, 3
- Glycerolipid metabolism: 5, 10
- Alternate Carbon Metabolism: 4, 6
- Lysine degradation: 4, 9
- Biotin metabolism: 4, 4
- Methane metabolism: 3, 3
- Transport, extracellular: 3, 2
- Nitrogen metabolism: 3, 6
- Transport, Vacuolar: 3, 2
- Transport, Outer Membrane Porin: 3, 4
- Carbon fixation in photosynthetic organisms: 3, 5
- Sulfur metabolism: 3, 1
- D-Glutamine and D-glutamate metabolism: 3, 3
- Glutathione metabolism: 3, 8
- Naphthalene degradation: 3, 4
- Cysteine Metabolism: 2, 5
- superpathway of chorismate metabolism: 2, 3
- Aminobenzoate degradation: 2, 2
- Citric Acid Cycle: 2, 5
- adenosylcobalamin biosynthesis II (aerobic): 2, 2
- Butanoate metabolism: 2, 17
- D-Alanine metabolism: 2, 1
- aerobic respiration I (cytochrome c): 2, 9
- Synthesis and degradation of ketone bodies: 2, 3
- long-chain fatty acid activation: 2, 14
- Valine, leucine, and isoleucine metabolism: 2, 7
- Lipid A-core biosynthesis (E. coli K-12): 2, 0
- Biosynthesis of siderophore group nonribosomal peptides: 1, 2
- (aminomethyl)phosphonate degradation: 1, 1
- Methionine Metabolism: 1, 1
- Polycyclic aromatic hydrocarbon degradation: 1, 4
- Purine and Pyrimidine Biosynthesis: 1, 1
- poly(ribitol phosphate) wall teichoic acid biosynthesis I (B. subtilis): 1, 1
- Cyanoamino acid metabolism: 1, 1
- glycerol degradation I: 1, 1
- catechol degradation to beta-ketoadipate: 1, 2
- Teichoic acid biosynthesis: 1, 1
- Peptidoglycan Metabolism: 1, 2
- 1,3-propanediol biosynthesis (engineered): 1, 1
- choline-O-sulfate degradation: 1, 1
- Dioxin degradation: 1, 4
- Oxidoreduction of electron transfer metabolites: 1, 25
- Lipids: 1, 5
- heterolactic fermentation: 1, 1
- ATP biosynthesis: 1, 6
- Tyrosine metabolism: 1, 1
- superpathway of methylglyoxal degradation: 1, 1
- acetoin degradation: 1, 3
- ophiobolin F biosynthesis: 1, 1
- Quinone Biosynthesis: 1, 1
- pyruvate fermentation to hexanol (engineered): 1, 5
- pyruvate to cytochrome bo oxidase electron transfer: 1, 1
- Central Metabolism: 1, 2
- Carbon fixation pathways in prokaryotes: 1, 5
- Channel-type facilitator: 1, 5
- Styrene degradation: 1, 1
- Carbohydrates and related molecules: 1, 2
- trehalose biosynthesis I: 1, 1
- Inositol Metabolism: 1, 1
- Nucleotide Metabolism: 1, 1
- superpathway of histidine, purine, and pyrimidine biosynthesis: 1, 1
- sedoheptulose bisphosphate bypass: 1, 1
- pentose phosphate pathway (oxidative branch) I: 1, 2
- Fatty acid activation: 1, 14
- D-arabinose degradation II: 1, 0
- L-lysine biosynthesis I: 1, 0
- L-isoleucine degradation I: 1, 0
- Fatty acid synthesis: 1, 0

Biomass reaction GramNegativeBiomass auto biomass: 35.5403 H2O + 40.1102 ATP + 0.00309647 NAD + 0.00309647 NADP + 0.00309647 CoA + 0.00309647 FAD + 0.00309647 Pyridoxal phosphate + 0.00309647 S-Adenosyl-L-methionine + 0.219088 L-Glutamate + 0.00309647 Heme + 0.00309647 Mn2+ + 0.50987 Glycine + 0.00309647 Zn2+ + 0.427934 L-Alanine + 0.135407 GTP + 0.285438 L-Lysine + 0.200831 L-Aspartate + 0.00309647 GSH + 0.00309647 Sulfate + 0.246697 L-Arginine + 0.0841036 CTP + 0.219088 L-Glutamine + 0.179456 L-Serine + 0.00309647 TPP + 0.00309647 Cu2+ + 0.127801 L-Methionine + 0.0908319 UTP + 0.00309647 Ca2+ + 0.0472019 L-Tryptophan + 0.154519 L-Phenylalanine + 0.120677 L-Tyrosine + 0.0761465 L-Cysteine + 0.00309647 Tetrahydrofolate + 0.00309647 Cl- + 0.375389 L-Leucine + 0.0102193 dATP + 0.00309647 Putrescine + 0.0792636 L-Histidine + 0.184355 L-Proline + 0.200831 L-Asparagine + 0.00309647 Co2+ + 0.352233 L-Valine + 0.211073 L-Threonine + 0.00309647 Calomide + 0.00309647 10-Formyltetrahydrofolate + 0.00309647 K+ + 0.00309647 Riboflavin + 0.0218161 dGTP + 0.00309647 Mg + 0.00309647 Spermidine + 0.241799 L-Isoleucine + 0.00309647 5-Methyltetrahydrofolate + 0.0218161 dCTP + 0.0102193 TTP + 0.00309647 Siroheme + 0.0250106 Bactoprenyl diphosphate + 0.00309647 Fe2+ + 0.00309647 fe3 + 0.00309647 ACP + 0.00309647 2-Demethylmenaquinone 8 + 0.0250106 core oligosaccharide lipid A + 0.00309647 Menaquinone 8 + 0.010648 phosphatidylethanolamine dioctadecanoyl + 0.010648 Phosphatidylglycerol dioctadecanoyl + 0.00309647 Ubiquinone-8 + 0.0250106 Peptidoglycan polymer (n subunits) + 0.010648 Diisoheptadecanoylphosphatidylethanolamine + 0.010648 Dianteisoheptadecanoylphosphatidylethanolamine + 0.010648 Diisoheptadecanoylphosphatidylglycerol + 0.010648 Dianteisoheptadecanoylphosphatidylglycerol + 0.010648 Stearoylcardiolipin (B. subtilis) + 0.010648 Isoheptadecanoylcardiolipin (B. subtilis) + 0.010648 Anteisoheptadecanoylcardiolipin (B. subtilis) + Protein biosynthesis + DNA replication + RNA transcription => 40 ADP + 39.9969 Phosphate + 0.484589 PPi + 40 H+ + 0.00309647 Dimethylbenzimidazole + 0.00309647 Cobinamide + Biomass + 0.00309647 apo-ACP + 0.0250106 Peptidoglycan polymer (n-1 subunits)